One subsystem of Shewanella_oneidensis_MR-1_SEED_model (yw595/SEED), a genome-scale metabolic model of Shewanella oneidensis: 3 reactions and 4 genes.
The model file names no subsystems; reactions are grouped by the subsystem or pathway that their identifiers have in BiGG, VMH, KEGG or MetaCyc, so a group may be only a fragment of its pathway.

1. adenosine 3',5'-bisphosphate,sulfite:oxidized-thioredoxin oxidoreductase, EC 1.8.4.8
   3-phosphoadenylylsulfate + trdrd => Adenosine 3-5-bisphosphate + Sulfite + trdox  (cytosol)
   Genes: peg.3359

2. thiosulfate:cyanide sulfurtranserase, EC 2.8.1.1
   HCN + H2S2O3 <=> Sulfite + Thiocyanate  (cytosol)
   Genes: peg.4187

3. hydrogen-sulfide:NADP+ oxidoreductase, EC 1.8.2.2
   3 NADPH + 4 H+ + Sulfite => 3 H2O + 3 NADP + H2S  (cytosol)
   Genes: peg.3360 and peg.3361

Subsystem: Sulfur metabolism